Glycine, serine and threonine metabolism in an organism or community that the file does not name
Subsystem of SRR9206389.asm1 (Gibbons-Lab/2021_microbiome_course_data), a genome-scale metabolic model of an organism or community that the file does not name. It holds 6 reactions and 10 genes.
The model file names no subsystems; reactions are grouped by the subsystem or pathway that their identifiers have in BiGG, VMH, KEGG or MetaCyc, so a group may be only a fragment of its pathway.

1. CHOLD3
   Choline + Nicotinamide adenine dinucleotide phosphate → Betaine aldehyde + H+ + Nicotinamide adenine dinucleotide phosphate - reduced  (cytosol)
   Genes: k141_36_85 or k141_50_155

2. Glycine-cleavage complex (GCCa), EC 1.4.4.2
   Glycine + H+ + Lipoylprotein S2X → S Aminomethyldihydrolipoylprotein CH6NS2X + CO2  (cytosol)
   Genes: k141_90_179 or (k141_33_187 and k141_90_179) or (k141_27_29 and k141_89_79 and k141_90_179)
   KEGG R03425; MetaNetX MNXR100067

3. 2-Oxobutanoate dehydrogenase, cytosolic (OBDHc)
   2-Oxobutanoate + Coenzyme A + Nicotinamide adenine dinucleotide → CO2 + Nicotinamide adenine dinucleotide - reduced + Propanoyl-CoA  (cytosol)
   Genes: k141_33_32 or k141_94_78
   Rhea 33223, 33224; MetaNetX MNXR102133

4. SERDA
   L-Serine → 2-aminoprop-2-enoate + H2O + H+  (cytosol)
   Genes: k141_33_207

5. APDH
   2-aminoprop-2-enoate + H2O + H+ → Ammonium + Pyruvate  (cytosol)

6. Serine racemase (SERR), EC 5.1.1.10, 5.1.1.18
   L-Serine ⇌ D-Serine  (cytosol)
   Genes: k141_86_2
   Rhea 10980, 10981; KEGG R00589; MetaNetX MNXR104348